Prokaryote_Universal (emmamglass/reconstructor): linamarin biosynthesis
Organism: an organism or community that the file does not name
11 reactions.
The model file names no subsystems; reactions are grouped by the subsystem or pathway that their identifiers have in BiGG, VMH, KEGG or MetaCyc, so a group may be only a fragment of its pathway.

1. Valine N-Monooxygenase
   NADPH + O2 + L-Valine → H2O + NADP + (2S)-2-(hydroxyamino)-3-methylbutanoate  (cytosol)

2. CYP79D1
   NADPH + O2 + H+ + (2S)-2-(hydroxyamino)-3-methylbutanoate → H2O + NADP + (2S)-2-(dihydroxyamino)-3-methylbutanoate  (cytosol)

3. N,N-Dihydroxy-L-Valine Carboxy-Lyase
   H+ + (2S)-2-(dihydroxyamino)-3-methylbutanoate → H2O + CO2 + Isobutyraldehyde oxime  (cytosol)

4. 2-methylpropanal-oxime cis-trans isomerase
   Isobutyraldehyde oxime ⇌ (1Z)-N-hydroxy-2-methylpropan-1-imine  (cytosol)

5. RXN-5081, EC 1.14.13.-
   NADPH + (1Z)-N-hydroxy-2-methylpropan-1-imine → H2O + NADP + H+ + Isobutyronitrile  (cytosol)

6. RXN-5082, EC 1.14.13.-
   NADPH + O2 + H+ + Isobutyronitrile → H2O + NADP + Acetone cyanhydrin  (cytosol)

7. Uridine Diphosphoglucose-Ketone Glucosyltransferase, EC 2.4.1.63
   Acetone cyanhydrin + UDP-GLUCOSE ⇌ UDP + Linamarin  (cytosol)

8. rxn48420_c
   O2 + Isobutyronitrile + Red-NADPH-Hemoprotein-Reductases ⇌ H2O + H+ + Acetone cyanhydrin + Flavin  (cytosol)

9. Cyp79D2
   O2 + Red-NADPH-Hemoprotein-Reductases + (2S)-2-(hydroxyamino)-3-methylbutanoate ⇌ H2O + H+ + Flavin + (2S)-2-(dihydroxyamino)-3-methylbutanoate  (cytosol)

10. Cyp79D2
   O2 + L-Valine + Red-NADPH-Hemoprotein-Reductases ⇌ H2O + 2 H+ + Flavin + (2S)-2-(hydroxyamino)-3-methylbutanoate  (cytosol)

11. rxn41886_c
   (1Z)-N-hydroxy-2-methylpropan-1-imine → H2O + Isobutyronitrile  (cytosol)